160.25 (emmamglass/PATHGENN): Folate biosynthesis
Organism: Treponema pallidum
5 reactions and 3 genes.
The model file names no subsystems; reactions are grouped by the subsystem or pathway that their identifiers have in BiGG, VMH, KEGG or MetaCyc, so a group may be only a fragment of its pathway.
The model names genes by KEGG entries, such as ped:ING2D1G_0962. These are probably homologs, not this organism's own genes.

- H2O + GTP => Formamidopyrimidine nucleoside triphosphate + H+ in the cytosol. Gtp 8,9-Hydrolase (EC 3.5.4.16), encoded by ped:ING2D1G_0962 or wsu:WS2117.
- H2O + Formamidopyrimidine nucleoside triphosphate <=> Formate + 2,5-Diaminopyrimidine nucleoside triphosphate + H+ in the cytosol. Formamidopyrimidine Nucleoside Triphosphate Amidohydrolase (EC 3.5.4.16), encoded by ped:ING2D1G_0962 or wsu:WS2117.
- 2,5-Diaminopyrimidine nucleoside triphosphate <=> 2,5-Diamino-6-(5'-triphosphoryl-3',4'-trihydroxy-2'-oxopentyl)- amino-4-oxopyrimidine in the cytosol. 2,5-Diaminopyrimidine Nucleoside Triphosphate Mutase (EC 3.5.4.16), encoded by ped:ING2D1G_0962 or wsu:WS2117.
- 2,5-Diamino-6-(5'-triphosphoryl-3',4'-trihydroxy-2'-oxopentyl)- amino-4-oxopyrimidine => 7,8-Dihydroneopterin 3'-triphosphate + H2O in the cytosol. 2-Amino-4-Hydroxy-6-(Erythro-1,2,3-Trihydroxypropyl) Dihydropteridine Triphosphate Hydrolase (EC 3.5.4.16), encoded by ped:ING2D1G_0962 or wsu:WS2117.
- Dihydropteroate + ATP + L-Glutamate => Dihydrofolate + ADP + Phosphate + H+ in the cytosol. 7,8-dihydrofolate synthetase (EC 6.3.2.12, 6.3.2.17), encoded by tpa:TP_0340.